Nitrotoluene degradation in Bacillus weihenstephanensis (strain KBAB4)
Subsystem of Path2Models BMID000000141374, a genome-scale metabolic model of Bacillus weihenstephanensis (strain KBAB4). It holds 3 reactions and 1 gene.
The model assigns no subsystems; reactions are grouped by the KEGG pathway of their KEGG reaction, so a group may be only a fragment of its pathway. Arrows are two-way because the pipeline did not curate directions.

- H2O + 2-hydroxylamino-4,6-dinitrotoluene + 2 NAD(+) <=> 2 H(+) + 2 NADH(2-) + 2,4,6-trinitrotoluene in the intracellular. R08042 (EC 1.-.-.-), encoded by BcerKBAB4_3333. KEGG R08042.
- 2 H(+) + 2 NADH(2-) + 2,4,6-trinitrotoluene <=> 4-hydroxylamino-2,6-dinitrotoluene + H2O + 2 NAD(+) in the intracellular. R08017 (EC 1.-.-.-), encoded by BcerKBAB4_3333. KEGG R08017.
- 2 H(+) + 2,4,6-trinitrotoluene + 2 NADPH <=> 4-hydroxylamino-2,6-dinitrotoluene + H2O + 2 NADP(+) in the intracellular. R08014 (EC 1.-.-.-, 1.7.1.-), encoded by BcerKBAB4_3333. KEGG R08014.